One subsystem of filtered-Reactions.tbl (DriesClose/Validation-PaRMMoSaHN), a genome-scale metabolic model of an organism or community that the file does not name: 20 reactions and 26 genes.

- ATP + L-Tyrosine + tRNA(Tyr) <-> PPi + H+ + AMP + L-Tyrosyl-tRNA(Tyr) in the cytosol. L-Tyrosine:tRNA(Tyr) ligase (AMP-forming) (EC 6.1.1.1), encoded by EGBHEG_03260 or EGBHEG_08080.
- ATP + L-Alanine + tRNA(Ala) <-> PPi + H+ + AMP + L-Alanyl-tRNA in the cytosol. L-Alanine:tRNA(Ala) ligase (AMP-forming) (EC 6.1.1.7), encoded by EGBHEG_19185.
- ATP + L-Arginine + tRNA(Arg) <-> PPi + H+ + AMP + L-Arginyl-tRNA in the cytosol. L-Arginine:tRNA(Arg) ligase (AMP-forming) (EC 6.1.1.19), encoded by EGBHEG_18585.
- ATP + L-Asparagine + tRNA(Asn) <-> PPi + H+ + AMP + Asn-tRNA(Asn) in the cytosol. L-Asparagine:tRNA(Asn) ligase (AMP-forming) (EC 6.1.1.22), encoded by EGBHEG_01870 or EGBHEG_22770.
- ATP + L-Cysteine + tRNA(Cys) <-> PPi + H+ + AMP + L-Cysteinyl-tRNA(Cys) in the cytosol. L-Cysteine:tRNA(Cys) ligase (AMP-forming) (EC 6.1.1.16), encoded by EGBHEG_24375.
- ATP + L-Glutamine + tRNA(Gln) <-> PPi + H+ + AMP + Gln-tRNA(Gln) in the cytosol. L-Glutamine:tRNA(Gln) ligase (AMP-forming) (EC 6.1.1.18), encoded by EGBHEG_20655.
- ATP + Glycine + tRNA(Gly) -> PPi + H+ + AMP + Glycyl-tRNA(Gly) in the cytosol. Glycine:tRNA(Gly) ligase (AMP-forming) (EC 6.1.1.14), encoded by EGBHEG_22555.
- ATP + L-Histidine + tRNA(His) <-> PPi + H+ + AMP + L-Histidyl-tRNA(His) in the cytosol. L-Histidine:tRNA(His) ligase (AMP-forming) (EC 6.1.1.21), encoded by EGBHEG_16275 or EGBHEG_21620.
- ATP + L-Isoleucine + tRNA(Ile) -> PPi + H+ + AMP + L-Isoleucyl-tRNA(Ile) in the cytosol. L-Isoleucine:tRNA(Ile) ligase (AMP-forming) (EC 6.1.1.5), encoded by EGBHEG_00135 or EGBHEG_22925.
- ATP + L-Leucine + tRNA(Leu) <-> PPi + H+ + AMP + L-Leucyl-tRNA in the cytosol. L-Leucine:tRNA(Leu) ligase (AMP-forming) (EC 6.1.1.4), encoded by EGBHEG_08245.
- ATP + L-Methionine + tRNA(Met) <-> PPi + H+ + AMP + L-Methionyl-tRNA in the cytosol. L-Methionine:tRNAMet ligase (AMP-forming) (EC 6.1.1.10), encoded by EGBHEG_22880.
- ATP + L-Phenylalanine + tRNA(Phe) <-> PPi + H+ + AMP + L-Phenylalanyl-tRNA(Phe) in the cytosol. L-Phenylalanine:tRNA(Ala) ligase (AMP-forming) (EC 6.1.1.20), encoded by EGBHEG_21770 and EGBHEG_21775.
- ATP + L-Proline + tRNA(Pro) <-> PPi + 2 H+ + AMP + L-Prolyl-tRNA(Pro) in the cytosol. L-Proline:tRNA(Pro) ligase (AMP-forming) (EC 6.1.1.15), encoded by EGBHEG_24380.
- ATP + L-Serine + tRNA(Ser) <-> PPi + 2 H+ + AMP + L-Seryl-tRNA(Ser) in the cytosol. L-Serine:tRNA(Ser) ligase (AMP-forming) (EC 6.1.1.11), encoded by EGBHEG_20665.
- ATP + L-Threonine + tRNA(Thr) <-> PPi + 2 H+ + AMP + L-Threonyl-tRNA(Thr) in the cytosol. L-Threonine:tRNA(Thr) ligase (AMP-forming) (EC 6.1.1.3), encoded by EGBHEG_15685 or EGBHEG_23695.
- ATP + L-Tryptophan + tRNA(Trp) -> PPi + H+ + AMP + L-Tryptophanyl-tRNA(Trp) in the cytosol. L-Tryptophan -tRNA(Trp) ligase (AMP-forming) (EC 6.1.1.2), encoded by EGBHEG_17115.
- ATP + L-Valine + tRNA(Val) <-> PPi + H+ + AMP + L-Valyl-tRNA(Val) in the cytosol. L-Valine:tRNAVal ligase (AMP-forming) (EC 6.1.1.9), encoded by EGBHEG_00135 or EGBHEG_22925.
- ATP + L-Aspartate + tRNA(Asp) <-> PPi + H+ + AMP + L-Aspartyl-tRNA(Asp) in the cytosol. L-Aspartate:tRNA(Asp) ligase (AMP-forming) (EC 6.1.1.23), encoded by EGBHEG_01870 or EGBHEG_21625.
- ATP + L-Glutamate + tRNA-Glu -> PPi + H+ + AMP + L-Glutamyl-tRNA-Glu in the cytosol. L-Glutamate:tRNA(Glu) ligase (AMP-forming) (EC 6.1.1.17), encoded by EGBHEG_20645.
- ATP + L-Lysine + tRNA(Lys) <-> PPi + H+ + AMP + L-Lysine-tRNA (Lys) in the cytosol. Lysyl-tRNA synthetase (EC 6.1.1.6), encoded by EGBHEG_13965 or EGBHEG_22575.

Subsystem: tRNA charging